EMBL GEMs Stenotrophomonas rhizophila QL P4: Glycine, serine, alanine, and threonine metabolism
Organism: Stenotrophomonas rhizophila QL P4
3 reactions and 2 genes.
The model file names no subsystems; reactions are grouped by the subsystem or pathway that their identifiers have in BiGG, VMH, KEGG or MetaCyc, so a group may be only a fragment of its pathway.

- L-2-Amino-3-oxobutanoate + Coenzyme A => Acetyl-CoA + Glycine in the cytosol. Glycine C acetyltransferase  irreversible (EC 2.3.1.37), encoded by WP_068849526.1.
- L-Allo-threonine => Acetaldehyde + Glycine in the cytosol. L-allo-Threonine Aldolase (EC 4.1.2.5), encoded by WP_068849187.1.
- L-Threonine => Acetaldehyde + Glycine in the cytosol. Threonine aldolase (EC 4.1.2.5), encoded by WP_068849187.1.

Genes: WP_068849526.1, WP_068849187.1